Pantothenate and CoA biosynthesis in an organism or community that the file does not name
Subsystem of Salmonella_4 (cgj-tang/MAMBO_MCMC_run), a genome-scale metabolic model of an organism or community that the file does not name. It holds 12 reactions and 12 genes.
The model file names no subsystems; reactions are grouped by the subsystem or pathway that their identifiers have in BiGG, VMH, KEGG or MetaCyc, so a group may be only a fragment of its pathway.

1. ATP:pantothenate 4'-phosphotransferase, EC 2.7.1.33
   ATP + PAN <-> ADP + 4-phosphopantothenate  (cytosol_0)
   Genes: kb|g.1630.peg.2365

2. phosphopantothenate-cysteine ligase, EC 6.3.2.5
   CTP + L-Cysteine + 4-phosphopantothenate <-> PPi + CMP + (R)-4'-Phosphopantothenoyl-L-cysteine  (cytosol_0)
   Genes: kb|g.1630.peg.4210

3. N-[(R)-4'-Phosphopantothenoyl]-L-cysteine carboxy-lyase, EC 4.1.1.36
   H+ + (R)-4'-Phosphopantothenoyl-L-cysteine <-> CO2 + Phosphopantetheine  (cytosol_0)
   Genes: (kb|g.1630.peg.4210) and (kb|g.1630.peg.4210)

4. ATP:pantetheine-4'-phosphate adenylyltransferase, EC 2.7.7.3
   ATP + Phosphopantetheine <-> PPi + Dephospho-CoA  (cytosol_0)
   Genes: kb|g.1630.peg.4736

5. ATP:dephospho-CoA 3'-phosphotransferase, EC 2.7.1.24
   ATP + Dephospho-CoA -> ADP + CoA  (cytosol_0)
   Genes: kb|g.1630.peg.3054

6. 4 Phosphopantothenate L cysteine ligase, EC 6.3.2.5, 6.3.2.51
   ATP + L-Cysteine + 4-phosphopantothenate -> PPi + AMP + (R)-4'-Phosphopantothenoyl-L-cysteine  (cytosol_0)
   Genes: kb|g.1630.peg.4210

7. 2,3-Dihydroxy-3-methylbutanoate:NADP+ oxidoreductase (isomerizing), EC 1.1.1.86
   NADPH + H+ + ALCTT <-> NADP + 2,3-Dihydroxy-isovalerate  (cytosol_0)
   Genes: kb|g.1630.peg.2087

8. 2,3-Dihydroxy-3-methylbutanoate hydro-lyase, EC 4.2.1.9
   2,3-Dihydroxy-isovalerate -> H2O + 3-Methyl-2-oxobutanoate  (cytosol_0)
   Genes: (kb|g.1630.peg.343) or (kb|g.1630.peg.2159)

9. 5,10-Methylenetetrahydrofolate:3-methyl-2-oxobutanoate, EC 2.1.2.11
   H2O + 3-Methyl-2-oxobutanoate + 5-10-Methylenetetrahydrofolate <-> Tetrahydrofolate + 2-Dehydropantoate  (cytosol_0)
   Genes: kb|g.1630.peg.3833

10. Pantoate NADP 2 oxidoreductase, EC 1.1.1.169
   NADP + Pantoate <-> NADPH + H+ + 2-Dehydropantoate  (cytosol_0)
   Genes: ((kb|g.1630.peg.131) or (kb|g.1630.peg.582)) or (kb|g.1630.peg.2087)

11. [Acyl-carrier-protein] 4'-pantetheine-phosphohydrolase, EC 3.1.4.14
   H2O + ACP -> Phosphopantetheine + apo-ACP  (cytosol_0)
   Genes: kb|g.1630.peg.579

12. CoA:apo-[acyl-carrier-protein] pantetheinephosphotransferase, EC 2.7.8.-, 2.7.8.7
   CoA + apo-ACP <-> Adenosine 3-5-bisphosphate + ACP  (cytosol_0)
   Genes: kb|g.1630.peg.477